Tetrahydrobiopterin metabolism in Staphylococcus aureus M1253
Subsystem of AGORA2 Staphylococcus aureus M1253, a genome-scale metabolic model of Staphylococcus aureus M1253, version 2.01. It holds 3 reactions and 2 genes.

1. 6, 7-Dihydropteridine Reductase (DHPR), EC 1.5.1.34
   6,7-dihydrobiopterin + H+ + NADH -> NAD+ + 5,6,7,8-tetrahydrobiopterin  (cytosol)
   Genes: U7E_RS0103125

2. GTP Cyclohydrolase I (GTPCI), EC 3.5.4.16
   GTP + H2O -> 7,8-dihydroneopterin 3-triphosphate(4-) + Formate + H+  (cytosol)
   Genes: 1158480.3.1365_2.peg

3. NADPH:6, 7-Dihydropteridine Oxidoreductase Ec:1.5.1.34 (r0398)
   6,7-dihydrobiopterin + H+ + NADPH -> NADP+ + 5,6,7,8-tetrahydrobiopterin  (cytosol)
   Genes: U7E_RS0103125

Genes: U7E_RS0103125, 1158480.3.1365_2.peg